One subsystem of Generated by homology with MetaCyc database (JunGeng/Microbiota-D3), a genome-scale metabolic model of an organism or community that the file does not name: 3 reactions and 16 genes.

1. inosine phosphorylase, EC 2.4.2.1
   inosine + phosphate ⇌ hypoxanthine + alpha-D-ribose-1-phosphate  (system)
   Genes: WP_002572846.1 or WP_002574758.1 or WP_002576761.1
   Evidence: PMID 11337031

2. hypoxanthine hydroxylase;hypoxanthine dehydrogenase, EC 1.17.1.4
   hypoxanthine + NAD+ + H2O → NADH + H+ + xanthine  (system)
   Genes: WP_002569822.1 or WP_002569823.1 or WP_002569824.1 or WP_002574057.1 or WP_002575167.1 or WP_002575168.1 or WP_002575322.1 or WP_002575324.1 or WP_002575483.1 or WP_002576575.1 or WP_002576576.1 or WP_002576577.1 or WP_002577669.1

3. xanthine:NAD+ oxidoreductase;xanthine dehydrogenase, EC 1.17.1.4
   NAD+ + H2O + xanthine ⇌ NADH + H+ + urate  (system)
   Genes: WP_002569822.1 or WP_002569823.1 or WP_002569824.1 or WP_002574057.1 or WP_002575167.1 or WP_002575168.1 or WP_002575322.1 or WP_002575324.1 or WP_002575483.1 or WP_002576575.1 or WP_002576576.1 or WP_002576577.1 or WP_002577669.1

Subsystem: adenosine nucleotides degradation II